A KEGG organism pathway
Organism: Pseudomonas simiae PICF7 (Prokaryotes > Bacteria > other Gammaproteobacteria > Pseudomonas)
Projected from a reference pathway through KEGG orthologs, so not all of it need apply to this organism.
Only part of this genome's gene assignments is listed here.

Reactions
- UDP-N-acetylmuramate => UDP-N-acetylmuramoyl-L-alanine. ATP + UDP-N-acetylmuramate + L-Alanine <=> ADP + Orthophosphate + UDP-N-acetylmuramoyl-L-alanine (R03193, EC 6.3.2.8). Catalysed by UDP-N-acetylmuramate--alanine ligase: murC (PFLUOLIPICF703590).
- UDP-N-acetylmuramoyl-L-alanine => UDP-N-acetylmuramoyl-L-alanyl-D-glutamate. ATP + UDP-N-acetylmuramoyl-L-alanine + D-Glutamate <=> ADP + Orthophosphate + UDP-N-acetylmuramoyl-L-alanyl-D-glutamate (R02783, EC 6.3.2.9). Catalysed by UDP-N-acetylmuramoylalanine--D-glutamate ligase: murD (PFLUOLIPICF703605).
- UDPMurNAc(oyl-L-Ala-D-gamma-Glu-L-Lys-D-Ala-D-Ala) + di-trans,poly-cis-Undecaprenyl phosphate => MurAc(oyl-L-Ala-D-gamma-Glu-L-Lys-D-Ala-D-Ala)-diphospho-undecaprenol. UDPMurNAc(oyl-L-Ala-D-gamma-Glu-L-Lys-D-Ala-D-Ala) + di-trans,poly-cis-Undecaprenyl phosphate <=> UMP + MurAc(oyl-L-Ala-D-gamma-Glu-L-Lys-D-Ala-D-Ala)-diphospho-undecaprenol (R05629, EC 2.7.8.13). Catalysed by phospho-N-acetylmuramoyl-pentapeptide-transferase: mraY (PFLUOLIPICF703610).
- UDP-N-acetylmuramoyl-L-alanyl-D-glutamyl-6-carboxy-L-lysyl-D-alanyl-D-alanine + di-trans,poly-cis-Undecaprenyl phosphate => Undecaprenyl-diphospho-N-acetylmuramoyl-L-alanyl-D-glutamyl-meso-2,6-diaminopimeloyl-D-alanyl-D-alanine. UDP-N-acetylmuramoyl-L-alanyl-D-glutamyl-6-carboxy-L-lysyl-D-alanyl-D-alanine + di-trans,poly-cis-Undecaprenyl phosphate <=> UMP + Undecaprenyl-diphospho-N-acetylmuramoyl-L-alanyl-D-glutamyl-meso-2,6-diaminopimeloyl-D-alanyl-D-alanine (R05630, EC 2.7.8.13). Catalysed by phospho-N-acetylmuramoyl-pentapeptide-transferase: mraY.
- trans,trans-Farnesyl diphosphate => di-trans,poly-cis-Undecaprenyl diphosphate. trans,trans-Farnesyl diphosphate + 8 Isopentenyl diphosphate <=> di-trans,poly-cis-Undecaprenyl diphosphate + 8 Diphosphate (R06447, EC 2.5.1.31). Catalysed by undecaprenyl diphosphate synthase: PFLUOLIPICF702005.
- di-trans,poly-cis-Undecaprenyl diphosphate => di-trans,poly-cis-Undecaprenyl phosphate. di-trans,poly-cis-Undecaprenyl diphosphate + H2O <=> di-trans,poly-cis-Undecaprenyl phosphate + Orthophosphate (R05627, EC 3.6.1.27). Catalysed by undecaprenyl-diphosphatase: PFLUOLIPICF726275.

Other genes on the map
- PFLUOLIPICF727320: penicillin-binding protein 2 [K05515; EC 3.4.16.4]

The pathway described above: Peptidoglycan biosynthesis - Pseudomonas simiae PICF7
KEGG pathway pff00550
Class: Metabolism > Glycan biosynthesis and metabolism

Peptidoglycan is a macromolecule made of long aminosugar strands cross-linked by short peptides. It forms the cell wall in bacteria surrounding the cytoplasmic membrane. The glycan strands are typically comprised of repeating N-acetylglucosamine (GlcNAc) and N-acetylmuramic acid (MurNAc) disaccharides. Each MurNAc is linked to a peptide of three to five amino acid residues. Disaccharide subunits are first assembled on the cytoplasmic side of the bacterial membrane on a polyisoprenoid anchor (lipid I and II). Polymerization of disaccharide subunits by transglycosylases and cross-linking of glycan strands by transpeptidases occur on the other side of the membrane. Bacterial cell wall biosynthesis inhibitors form a major class of antibiotics.
